One subsystem of Path2Models BMID000000142103, a genome-scale metabolic model of Pasteurella multocida subsp. multocida str. 3480: 4 reactions and 2 genes.
The model assigns no subsystems; reactions are grouped by the KEGG pathway of their KEGG reaction, so a group may be only a fragment of its pathway. Arrows are two-way because the pipeline did not curate directions.

reaction | equation | compartment | EC | gene rule | PMID
protein N6-(octanoyl)lysine:sulfur sulfurtransferase | 2 5'-deoxyadenosine + 2 L-methionine zwitterion + a [lipoyl-carrier protein] N6-lipoyl-L-lysine <-> 2 S-adenosyl-L-methionine + Protein N6-(octanoyl)lysine + 2 a sulfur acceptor | intracellular | 2.8.1.8 | NT08PM_1465 | -
octanoyl-[acp]:protein N6-octanoyltransferase | apoprotein + octanoyl-[acyl-carrier protein] <-> Protein N6-(octanoyl)lysine + holo-[acyl-carrier protein] | intracellular | 2.3.1.181 | NT08PM_1466 | -
lipoyl-[acp]:protein N6-lipoyltransferase | holo-[acyl-carrier protein] + a [lipoyl-carrier protein] N6-lipoyl-L-lysine <-> Lipoyl-[acp] + apoprotein | intracellular | 2.3.1.181 | NT08PM_1466 | -
octanoyl-[acp]:sulfur sulfurtransferase | 2 5'-deoxyadenosine + 2 L-methionine zwitterion + Lipoyl-[acp] <-> 2 S-adenosyl-L-methionine + 2 a sulfur acceptor + octanoyl-[acyl-carrier protein] | intracellular | 2.8.1.8 | NT08PM_1465 | -

Genes: NT08PM_1465, NT08PM_1466

Subsystem: Lipoic acid metabolism